Listeria_monocytogenes_4b_F2365 (opencobra/cobratoolbox): Galactose metabolism
Organism: Listeria monocytogenes ATCC 19115
7 reactions and 6 genes.

1. Galactitol-1-phosphate dehydrogenase (GLTPD), EC 1.1.1.251, 1.1.1.
   NAD+ + Galactitol 1-phosphate <-> H+ + NADH + D-Tagatose 6-phosphate  (cytosol)
   Genes: 265669.14.peg.2633 or 265669.14.peg.2632 or 265669.14.peg.531

2. b-galactosidase (LACZ), EC 3.2.1.108, 3.2.1.23
   H2O + Lactose -> D-glucose + D-Galactose  (cytosol)

3. galactokinase (GALK)
   ATP + D-Galactose -> H+ + ADP + (2R,3R,4S,5R,6R)-3,4,5-trihydroxy-6-(hydroxymethyl)oxan-2-yl phosphate  (cytosol)

4. UDPglucose--hexose-1-phosphate uridylyltransferase (UGLT), EC 2.7.7.12
   UDPglucose + (2R,3R,4S,5R,6R)-3,4,5-trihydroxy-6-(hydroxymethyl)oxan-2-yl phosphate <-> D-Glucose 1-phosphate + UDP-D-galactose(2-)  (cytosol)

5. UTP-glucose-1-phosphate uridylyltransferase (GALU)
   H+ + UTP + D-Glucose 1-phosphate <-> Diphosphate + UDPglucose  (cytosol)
   Genes: 265669.14.peg.1097

6. UDPglucose 4-epimerase (UDPG4E), EC 5.1.3.2
   UDPglucose <-> UDP-D-galactose(2-)  (cytosol)
   Genes: 265669.14.peg.2439

7. Tagatose-bisphosphate aldolase (TGBPA), EC 4.1.2.40
   D-Tagatose 1,6-biphosphate <-> Dihydroxyacetone phosphate + Glyceraldehyde 3-phosphate  (cytosol)
   Genes: 265669.14.peg.2153

Genes: 265669.14.peg.1097, 265669.14.peg.2633, 265669.14.peg.2632, 265669.14.peg.531, 265669.14.peg.2153, 265669.14.peg.2439